A KEGG organism pathway
Organism: Clostridium botulinum A ATCC 3502 (Prokaryotes > Bacteria > Clostridia > Clostridium)
Derived from the reference map by orthology, which does not show that the pathway is active here.
Only part of this genome's gene assignments is listed here.

Reactions:
* Ascorbate => L-Ascorbate 6-phosphate. Protein N(pi)-phospho-L-histidine + Ascorbate <=> Protein histidine + L-Ascorbate 6-phosphate (R07671, EC 2.7.1.194). Catalysed by ascorbate PTS system EIIA or EIIAB component: CBO2152; ascorbate PTS system EIIB component: CBO2151; ascorbate PTS system EIIC component: CBO2150.
* D-Glucuronolactone <=> D-Glucarate. D-Glucuronolactone + NAD+ + 2 H2O <=> D-Glucarate + NADH + H+ (R02957, EC 1.2.1.3). Catalysed by aldehyde dehydrogenase (NAD+): aldH (CBO1099).
* 2,5-Dioxopentanoate <=> 2-Oxoglutarate. 2,5-Dioxopentanoate + NADP+ + H2O <=> 2-Oxoglutarate + NADPH + H+ (R00264, EC 1.2.1.3). Catalysed by aldehyde dehydrogenase (NAD+): aldH.

Name of this pathway: Ascorbate and aldarate metabolism - Clostridium botulinum A ATCC 3502
KEGG pathway cbo00053
Class: Metabolism > Carbohydrate metabolism
